One subsystem of CP014784 (sDiegoMart/coralme), a genome-scale metabolic model of an organism or community that the file does not name: 3 reactions and 4 genes.
The model file names no subsystems; reactions are grouped by the subsystem or pathway that their identifiers have in BiGG, VMH, KEGG or MetaCyc, so a group may be only a fragment of its pathway.

reaction | equation | compartment | EC | gene rule | PMID
Fatty acid  CoA ligase  hexadecanoate | ATP + CoA + Hexadecanoate (n-C16:0) => AMP + Diphosphate + Palmitoyl-CoA (n-C16:0CoA) | cytosol | 6.2.1.3, 6.2.1.- | G_PA14_21370 or G_PA14_21340 or G_PA14_13110 or G_PA14_43610 | -
Fatty acid  CoA ligase  hexadecenoate | ATP + CoA + Hexadecenoate (n-C16:1) => AMP + Diphosphate + Hexadecenoyl-CoA (n-C16:1CoA) | cytosol | 6.2.1.-, 6.2.1.3 | G_PA14_21370 or G_PA14_21340 or G_PA14_13110 or G_PA14_43610 | -
Fatty acid  CoA ligase  octadecenoate | ATP + CoA + Octadecenoate (n-C18:1) => AMP + Diphosphate + Octadecenoyl-CoA (n-C18:1CoA) | cytosol | 6.2.1.-, 6.2.1.3 | G_PA14_21370 or G_PA14_21340 or G_PA14_13110 or G_PA14_43610 | -

Genes: G_PA14_21370, G_PA14_21340, G_PA14_13110, G_PA14_43610

Subsystem: Fatty acid activation